Pathway: Aminobenzoate degradation - Delftia sp. HK171
KEGG pathway dhk00627
Organism: Delftia sp. HK171 (Prokaryotes > Bacteria > Betaproteobacteria > Delftia)
The steps and any description are KEGG's general ones. This genome's genes are matched to them by orthology.
Class: Metabolism > Xenobiotics biodegradation and metabolism

Reactions:
  Anthranilate => Anthraniloyl-CoA. ATP + Anthranilate + CoA <=> AMP + Diphosphate + Anthraniloyl-CoA (R00982, EC 6.2.1.32). Catalysed by 2-aminobenzoate-CoA ligase: BO996_20215.
  Anthraniloyl-CoA => 2-Amino-5-oxocyclohex-1-enecarbonyl-CoA. Anthraniloyl-CoA + Oxygen + 2 NADH + 2 H+ <=> 2-Amino-5-oxocyclohex-1-enecarbonyl-CoA + H2O + 2 NAD+ (R03998, EC 1.14.13.40). Catalysed by anthraniloyl-CoA monooxygenase: BO996_20235.
  Anthraniloyl-CoA => 2-Amino-5-oxocyclohex-1-enecarbonyl-CoA. Anthraniloyl-CoA + Oxygen + 2 NADPH + 2 H+ <=> 2-Amino-5-oxocyclohex-1-enecarbonyl-CoA + H2O + 2 NADP+ (R03999, EC 1.14.13.40). Catalysed by anthraniloyl-CoA monooxygenase: BO996_20235.
  Benzoate => Benzoyl-CoA. ATP + Benzoate + CoA <=> AMP + Diphosphate + Benzoyl-CoA (R01422, EC 6.2.1.25). Catalysed by benzoate-CoA ligase: BO996_02615.
  Vanillate => 3,4-Dihydroxybenzoate. Vanillate + Oxygen + NADH + H+ <=> 3,4-Dihydroxybenzoate + NAD+ + H2O + Formaldehyde (R05274, EC 1.14.13.82). Catalysed by vanillate monooxygenase ferredoxin subunit: BO996_06910.
  3,4-Dihydroxybenzoate => 4-Carboxy-2-hydroxymuconate semialdehyde. 3,4-Dihydroxybenzoate + Oxygen <=> 4-Carboxy-2-hydroxymuconate semialdehyde (R01632, EC 1.13.11.8). Catalysed by protocatechuate 4,5-dioxygenase, alpha chain: BO996_04635, BO996_17340, BO996_20105; protocatechuate 4,5-dioxygenase, beta chain: BO996_04630, BO996_17335, BO996_20100.
  4-Hydroxybenzaldehyde => 4-Hydroxybenzoate. 4-Hydroxybenzaldehyde + NAD+ + H2O <=> 4-Hydroxybenzoate + NADH + H+ (R01293, EC 1.2.1.28). Catalysed by benzaldehyde dehydrogenase (NAD): BO996_23480.
  Benzaldehyde => Benzoate. Benzaldehyde + NAD+ + H2O <=> Benzoate + NADH + H+ (R01419, EC 1.2.1.28). Catalysed by benzaldehyde dehydrogenase (NAD): BO996_23480.
  Crotonoyl-CoA => (S)-3-Hydroxybutanoyl-CoA. (S)-3-Hydroxybutanoyl-CoA <=> Crotonoyl-CoA + H2O (R03026, EC 4.2.1.17). Catalysed by enoyl-CoA hydratase: BO996_07690.
  Benzamide => Benzoate. Benzamide + H2O <=> Benzoate + Ammonia (R05590, EC 3.5.1.4). Catalysed by amidase: BO996_13050, amiE (BO996_16520), BO996_24620.
  3-O-Methylgallate => 2-Pyrone-4,6-dicarboxylate. 3-O-Methylgallate + Oxygen <=> 2-Pyrone-4,6-dicarboxylate + Methanol (R04280, EC 1.13.11.8). Catalysed by protocatechuate 4,5-dioxygenase, alpha chain: BO996_04635, BO996_17340, BO996_20105; protocatechuate 4,5-dioxygenase, beta chain: BO996_04630, BO996_17335, BO996_20100.
  2-Pyrone-4,6-dicarboxylate => (1E)-4-Oxobut-1-ene-1,2,4-tricarboxylate. 2-Pyrone-4,6-dicarboxylate + H2O <=> (1E)-4-Oxobut-1-ene-1,2,4-tricarboxylate (R04277, EC 3.1.1.57). Catalysed by 2-pyrone-4,6-dicarboxylate lactonase: BO996_20110.
  Gallate => (1E)-4-Oxobut-1-ene-1,2,4-tricarboxylate. Gallate + Oxygen <=> (1E)-4-Oxobut-1-ene-1,2,4-tricarboxylate (R09565, EC 1.13.11.8). Catalysed by protocatechuate 4,5-dioxygenase, alpha chain: BO996_04635, BO996_17340, BO996_20105; protocatechuate 4,5-dioxygenase, beta chain: BO996_04630, BO996_17335, BO996_20100.
  3-O-Methylgallate => 4-Carboxy-2-hydroxy-6-methoxy-6-oxohexa-2,4-dienoate. 3-O-Methylgallate + Oxygen <=> 4-Carboxy-2-hydroxy-6-methoxy-6-oxohexa-2,4-dienoate (R09272, EC 1.13.11.8). Catalysed by protocatechuate 4,5-dioxygenase, alpha chain: BO996_04635, BO996_17340, BO996_20105; protocatechuate 4,5-dioxygenase, beta chain: BO996_04630, BO996_17335, BO996_20100.
  2-Hydroxy-2-hydropyrone-4,6-dicarboxylate + NAD+ <=> 2-Pyrone-4,6-dicarboxylate + NADH + H+ (R04278, EC 1.1.1.312). Catalysed by 2-hydroxy-4-carboxymuconate semialdehyde hemiacetal dehydrogenase: BO996_20095.
  2-Hydroxy-2-hydropyrone-4,6-dicarboxylate + NADP+ <=> 2-Pyrone-4,6-dicarboxylate + NADPH + H+ (R04279, EC 1.1.1.312). Catalysed by 2-hydroxy-4-carboxymuconate semialdehyde hemiacetal dehydrogenase: BO996_20095.

Other genes on the map:
  BO996_12715: p-hydroxycinnamoyl CoA hydratase/lyase [K18383; EC 4.1.2.61]
